One subsystem of gmx (ericamanga/SoybeanSeedModel), a genome-scale metabolic model of an organism or community that the file does not name: 225 reactions.
The model file names no subsystems; reactions are grouped by the subsystem or pathway that their identifiers have in BiGG, VMH, KEGG or MetaCyc, so a group may be only a fragment of its pathway.

1. 10_FORMYL_THF_pc
   10-FORMYL-THF_p [plastid] <-> 10-FORMYL-THF_c [cytosol]

2. 2_KETOGLUTARATE_xc
   2-KETOGLUTARATE_x [peroxisome] <-> 2-oxoglutarate [cytosol]

3. 2KG_2K_ADIPATE_mc
   2K-ADIPATE_c [cytosol] + 2-oxoglutarate [mitochondrion] <-> 2-oxoglutarate [cytosol] + 2K-ADIPATE_m [mitochondrion]

4. 2KG_ACONITATE_mc
   H+ [cytosol] + 2-oxoglutarate [mitochondrion] + cis-aconitate [cytosol] <-> H+ [mitochondrion] + 2-oxoglutarate [cytosol] + cis-aconitate [mitochondrion]

5. 2KG_CIT_mc
   H+ [cytosol] + 2-oxoglutarate [mitochondrion] + citrate [cytosol] <-> H+ [mitochondrion] + 2-oxoglutarate [cytosol] + citrate [mitochondrion]

6. 2KG_ISOCITRATE_mc
   H+ [cytosol] + 2-oxoglutarate [mitochondrion] + D-threo-isocitrate [cytosol] <-> H+ [mitochondrion] + 2-oxoglutarate [cytosol] + D-threo-isocitrate [mitochondrion]

7. 2KG_MAL_mc
   (S)-malate [cytosol] + 2-oxoglutarate [mitochondrion] <-> 2-oxoglutarate [cytosol] + (S)-malate [mitochondrion]

8. 2KG_MAL_pc
   (S)-malate [cytosol] + 2-oxoglutarate [plastid] <-> 2-oxoglutarate [cytosol] + (S)-malate [plastid]

9. 2KG_OAA_mc
   2-oxoglutarate [mitochondrion] + Oxaloacetate [cytosol] <-> 2-oxoglutarate [cytosol] + Oxaloacetate [mitochondrion]

10. 2KG_SUC_mc
   succinate [cytosol] + 2-oxoglutarate [mitochondrion] <-> 2-oxoglutarate [cytosol] + succinate [mitochondrion]

11. MAL_SUC_mc
   succinate [cytosol] + (S)-malate [mitochondrion] <-> (S)-malate [cytosol] + succinate [mitochondrion]

12. GLT_MAL_pc
   (S)-malate [cytosol] + L-glutamate [plastid] <-> L-glutamate [cytosol] + (S)-malate [plastid]

13. GLN_GLU_mc
   L-glutamate [cytosol] + L-glutamine [mitochondrion] <-> L-glutamine [cytosol] + L-glutamate [mitochondrion]

14. GLN_GLU_pc
   L-glutamate [cytosol] + L-glutamine [plastid] <-> L-glutamine [cytosol] + L-glutamate [plastid]

15. L_ASPARTATE_GLU_mc
   L-glutamate [cytosol] + L-aspartate [mitochondrion] <-> L-aspartate [cytosol] + L-glutamate [mitochondrion]

16. PRO_GLU_mc
   L-glutamate [cytosol] + L-proline [mitochondrion] <-> L-glutamate [mitochondrion] + L-proline [cytosol]

17. PRO_mc
   L-proline [mitochondrion] <-> L-proline [cytosol]

18. PRO_pc
   L-Proline [plastid] <-> L-proline [cytosol]

19. L_ASPARTATE_pc
   L-ASPARTATE_p [plastid] <-> L-aspartate [cytosol]

20. L_ASPARTATE_xc
   L-ASPARTATE_x [peroxisome] <-> L-aspartate [cytosol]

21. GLT_xc
   L-Glutamate [peroxisome] <-> L-glutamate [cytosol]

22. OAA_MAL_pc
   (S)-malate [cytosol] + Oxaloacetate [plastid] <-> (S)-malate [plastid] + Oxaloacetate [cytosol]

23. OAA_ACONITATE_mc
   H+ [cytosol] + cis-aconitate [cytosol] + Oxaloacetate [mitochondrion] <-> H+ [mitochondrion] + cis-aconitate [mitochondrion] + Oxaloacetate [cytosol]

24. CIT_ACONITATE_mc
   cis-aconitate [cytosol] + citrate [mitochondrion] <-> cis-aconitate [mitochondrion] + citrate [cytosol]

25. ISOCITRATE_ACONITATE_mc
   cis-aconitate [cytosol] + D-threo-isocitrate [mitochondrion] <-> cis-aconitate [mitochondrion] + D-threo-isocitrate [cytosol]

26. MAL_ACONITATE_mc
   H+ [cytosol] + cis-aconitate [cytosol] + (S)-malate [mitochondrion] <-> H+ [mitochondrion] + (S)-malate [cytosol] + cis-aconitate [mitochondrion]

27. SUC_ACONITATE_mc
   H+ [cytosol] + cis-aconitate [cytosol] + succinate [mitochondrion] <-> H+ [mitochondrion] + succinate [cytosol] + cis-aconitate [mitochondrion]

28. OAA_SUC_mc
   succinate [cytosol] + Oxaloacetate [mitochondrion] <-> Oxaloacetate [cytosol] + succinate [mitochondrion]

29. OAA_CIT_mc
   H+ [cytosol] + citrate [cytosol] + Oxaloacetate [mitochondrion] <-> H+ [mitochondrion] + citrate [mitochondrion] + Oxaloacetate [cytosol]

30. CIT_ISOCITRATE_mc
   citrate [mitochondrion] + D-threo-isocitrate [cytosol] <-> citrate [cytosol] + D-threo-isocitrate [mitochondrion]

31. CIT_H_rev_vc
   citrate [cytosol] + 3 Pumped-PROTON_v [vacuole] -> 3 H+ [cytosol] + Citrate [vacuole]

32. CIT_H_vc
   3 Pumped-PROTON_v [vacuole] + Citrate [vacuole] -> 3 H+ [cytosol] + citrate [cytosol]

33. CIT_xc
   Citrate [peroxisome] <-> citrate [cytosol]

34. MAL_CIT_mc
   H+ [cytosol] + citrate [cytosol] + (S)-malate [mitochondrion] <-> H+ [mitochondrion] + (S)-malate [cytosol] + citrate [mitochondrion]

35. SUC_CIT_mc
   H+ [cytosol] + citrate [cytosol] + succinate [mitochondrion] <-> H+ [mitochondrion] + succinate [cytosol] + citrate [mitochondrion]

36. SUC_FUM_mc
   succinate [mitochondrion] + fumarate [cytosol] <-> succinate [cytosol] + fumarate [mitochondrion]

37. SUC_ISOCITRATE_mc
   H+ [cytosol] + D-threo-isocitrate [cytosol] + succinate [mitochondrion] <-> H+ [mitochondrion] + succinate [cytosol] + D-threo-isocitrate [mitochondrion]

38. SUC_Pi_mc
   phosphate [cytosol] + succinate [mitochondrion] <-> succinate [cytosol] + phosphate [mitochondrion]

39. SUC_SO4_mc
   succinate [mitochondrion] + sulfate [cytosol] <-> succinate [cytosol] + Sulfate [mitochondrion]

40. SUC_xc
   Succinate [peroxisome] <-> succinate [cytosol]

41. MAL_SO4_mc
   (S)-malate [mitochondrion] + sulfate [cytosol] <-> (S)-malate [cytosol] + Sulfate [mitochondrion]

42. MAL_H_rev_vc
   (S)-malate [cytosol] + 2 Pumped-PROTON_v [vacuole] -> 2 H+ [cytosol] + L-Malate [vacuole]

43. MAL_H_vc
   2 Pumped-PROTON_v [vacuole] + L-Malate [vacuole] -> 2 H+ [cytosol] + (S)-malate [cytosol]

44. MAL_ISOCITRATE_mc
   H+ [cytosol] + D-threo-isocitrate [cytosol] + (S)-malate [mitochondrion] <-> H+ [mitochondrion] + (S)-malate [cytosol] + D-threo-isocitrate [mitochondrion]

45. MAL_Pi_mc
   phosphate [cytosol] + (S)-malate [mitochondrion] <-> (S)-malate [cytosol] + phosphate [mitochondrion]

46. MAL_xc
   L-Malate [peroxisome] <-> (S)-malate [cytosol]

47. OAA_MAL_mc
   (S)-malate [cytosol] + Oxaloacetate [mitochondrion] <-> (S)-malate [mitochondrion] + Oxaloacetate [cytosol]

48. OAA_ISOCITRATE_mc
   H+ [cytosol] + D-threo-isocitrate [cytosol] + Oxaloacetate [mitochondrion] <-> H+ [mitochondrion] + D-threo-isocitrate [mitochondrion] + Oxaloacetate [cytosol]

49. OAA_Pi_mc
   phosphate [cytosol] + Oxaloacetate [mitochondrion] <-> Oxaloacetate [cytosol] + phosphate [mitochondrion]

50. OAA_SO4_mc
   Oxaloacetate [mitochondrion] + sulfate [cytosol] <-> Oxaloacetate [cytosol] + Sulfate [mitochondrion]

51. OAA_xc
   Oxaloacetate [peroxisome] <-> Oxaloacetate [cytosol]

52. THREO_DS_ISO_CITRATE_xc
   THREO-DS-ISO-CITRATE_x [peroxisome] <-> D-threo-isocitrate [cytosol]

53. 2KETOBUTYRYL-TRANS
   acetoacetate [cytosol] <-> 3-KETOBUTYRATE_m [mitochondrion]

54. 2OXOBUT-TRANS
   2-oxobutanoate [plastid] <-> 2-oxobutanoate [cytosol]

55. 2OXOBUT-TRANS
   2-oxobutanoate [cytosol] <-> 2-OXOBUTANOATE_m [mitochondrion]

56. 3_HYDROXY_PROPIONATE_mc
   3-HYDROXY-PROPIONATE_m [mitochondrion] <-> 3-HYDROXY-PROPIONATE_c [cytosol]

57. 4_AMINO_BUTYRATE_mc
   4-AMINO-BUTYRATE_m [mitochondrion] <-> 4-AMINO-BUTYRATE_c [cytosol]

58. 5_METHYL_THF_pc
   5-METHYL-THF_p [plastid] <-> 5-METHYL-THF_c [cytosol]

59. ACETALD_mc
   Acetaldehyde [mitochondrion] <-> Acetaldehyde [cytosol]

60. ACET_mc
   acetate [mitochondrion] <-> Acetate [cytosol]

61. ACET_pc
   Acetate [plastid] <-> Acetate [cytosol]

62. ACET_xc
   Acetate [peroxisome] <-> Acetate [cytosol]

63. ACRYLYL_COA_xc
   acryloyl-CoA [peroxisome] <-> acryloyl-CoA [cytosol]

64. ACRYLYL_COA_mc
   acryloyl-CoA [cytosol] <-> acryloyl-CoA [mitochondrion]

65. ADP_pc
   ADP [plastid] <-> ADP [cytosol]

66. AMINO_OH_HYDROXYMETHYL_DIHYDROPTERIDINE_mc
   AMINO-OH-HYDROXYMETHYL-DIHYDROPTERIDINE_m [mitochondrion] <-> AMINO-OH-HYDROXYMETHYL-DIHYDROPTERIDINE_c [cytosol]

67. AMMONIA_vc
   ammonia [cytosol] <-> NH3 [vacuole]

68. AMP_ATP_xc
   ATP [cytosol] + AMP [peroxisome] <-> AMP [cytosol] + ATP [peroxisome]

69. AMP_pc
   AMP [plastid] <-> AMP [cytosol]

70. ARACHIDIC
   H2O [cytosol] + ATP [cytosol] + arachidate [cytosol] -> H+ [cytosol] + phosphate [cytosol] + ADP [cytosol] + arachidate [peroxisome]

71. ARG_mc
   L-arginine [mitochondrion] <-> L-arginine [cytosol]

72. ARG_CITRULLINE_mc
   L-arginine [mitochondrion] + L-citrulline [cytosol] <-> L-arginine [cytosol] + L-citrulline [mitochondrion]

73. ARG_HIS_mc
   L-arginine [mitochondrion] + L-histidine [cytosol] <-> L-arginine [cytosol] + L-Histidine [mitochondrion]

74. ARG_LYS_mc
   L-lysine [cytosol] + L-arginine [mitochondrion] <-> L-arginine [cytosol] + L-Lysine [mitochondrion]

75. ARG_ORNITHINE_mc
   L-arginine [mitochondrion] + L-ornithine [cytosol] <-> L-arginine [cytosol] + L-ornithine [mitochondrion]

76. HIS_ORNITHINE_mc
   L-Histidine [mitochondrion] + L-ornithine [cytosol] <-> L-ornithine [mitochondrion] + L-histidine [cytosol]

77. HIS_CITRULLINE_mc
   L-citrulline [cytosol] + L-Histidine [mitochondrion] <-> L-citrulline [mitochondrion] + L-histidine [cytosol]

78. HIS_pc
   L-Histidine [plastid] <-> L-histidine [cytosol]

79. LYS_HIS_mc
   L-histidine [cytosol] + L-Lysine [mitochondrion] <-> L-lysine [cytosol] + L-Histidine [mitochondrion]

80. LYS_CITRULLINE_mc
   L-citrulline [cytosol] + L-Lysine [mitochondrion] <-> L-lysine [cytosol] + L-citrulline [mitochondrion]

81. LYS_ORNITHINE_mc
   L-Lysine [mitochondrion] + L-ornithine [cytosol] <-> L-lysine [cytosol] + L-ornithine [mitochondrion]

82. LYS_pc
   L-Lysine [plastid] <-> L-lysine [cytosol]

83. ORNITHINE_CITRULLINE_mc
   L-ornithine [mitochondrion] + L-citrulline [cytosol] <-> L-citrulline [mitochondrion] + L-ornithine [cytosol]

84. ORNITHINE_CITRULLINE_pc
   L-ornithine [plastid] + L-citrulline [cytosol] <-> L-ornithine [cytosol] + L-citrulline [plastid]

85. L_CITRULLINE_pc
   L-citrulline [plastid] <-> L-citrulline [cytosol]

86. ASCORBATE_CPD_330_mc
   L-ascorbate [mitochondrion] + L-galactono-1,4-lactone [cytosol] <-> L-ascorbate [cytosol] + L-galactono-1,4-lactone [mitochondrion]

87. ATP_ADP_Pi_pc
   phosphate [cytosol] + ADP [cytosol] + ATP [plastid] <-> phosphate [plastid] + ATP [cytosol] + ADP [plastid]

88. ATP_ADP_mc
   ADP [cytosol] + ATP [mitochondrion] <-> ATP [cytosol] + ADP [mitochondrion]

89. ATP_ADP_xc
   ADP [cytosol] + ATP [peroxisome] <-> ATP [cytosol] + ADP [peroxisome]

90. ATP_AMP_mc
   AMP [cytosol] + ATP [mitochondrion] <-> ATP [cytosol] + AMP [mitochondrion]

91. ATP_pc
   ATP [plastid] <-> ATP [cytosol]

92. Alpha-Linolenate
   Alpha-linolenate [plastid] <-> Alpha-linolenate [cytosol]

93. LINOLENIC
   H2O [cytosol] + ATP [cytosol] + Alpha-linolenate [cytosol] -> H+ [cytosol] + phosphate [cytosol] + ADP [cytosol] + Alpha-linolenate [peroxisome]

94. CO2_mc
   CO2 [mitochondrion] <-> CO2 [cytosol]

95. CO2_pc
   CARBON-DIOXIDE_p [plastid] <-> CO2 [cytosol]

96. CO2_xc
   CARBON-DIOXIDE_x [peroxisome] <-> CO2 [cytosol]

97. CPD_4211_xc
   CPD-4211_x [peroxisome] <-> CPD-4211_c [cytosol]

98. CPD_499_xc
   CPD-499_x [peroxisome] <-> CPD-499_c [cytosol]

99. CYS_mc
   L-Cysteine [mitochondrion] <-> L-cysteine [cytosol]

100. CYS_pc
   L-Cysteine [plastid] <-> L-cysteine [cytosol]

101. DELTA3_ISOPENTENYL_PP_pc
   DELTA3-ISOPENTENYL-PP_p [plastid] <-> DELTA3-ISOPENTENYL-PP_c [cytosol]

102. DELTA3_ISOPENTENYL_PP_xc
   DELTA3-ISOPENTENYL-PP_x [peroxisome] <-> DELTA3-ISOPENTENYL-PP_c [cytosol]

103. DHAP_Pi_pc
   phosphate [cytosol] + dihydroxyacetone phosphate [plastid] <-> dihydroxyacetone phosphate [cytosol] + phosphate [plastid]

104. DHAP_3PGA_pc
   3-phospho-D-glycerate [cytosol] + dihydroxyacetone phosphate [plastid] <-> dihydroxyacetone phosphate [cytosol] + 3-phospho-D-glycerate [plastid]

105. 3PGA_Pi_pc
   phosphate [cytosol] + 3-phospho-D-glycerate [plastid] <-> phosphate [plastid] + 3-phospho-D-glycerate [cytosol]

106. GAP_3PGA_pc
   D-glyceraldehyde 3-phosphate [plastid] + 3-phospho-D-glycerate [cytosol] <-> D-glyceraldehyde 3-phosphate [cytosol] + 3-phospho-D-glycerate [plastid]

107. GAP_Pi_pc
   D-glyceraldehyde 3-phosphate [plastid] + phosphate [cytosol] <-> phosphate [plastid] + D-glyceraldehyde 3-phosphate [cytosol]

108. DI_H_OROTATE_pc
   DI-H-OROTATE_p [plastid] <-> DI-H-OROTATE_c [cytosol]

109. DUMP_mc
   dUMP [mitochondrion] <-> dUMP [cytosol]

110. Dodecanoate
   ddca [plastid] <-> laurate [cytosol]

111. DODECANOATE
   H2O [cytosol] + ATP [cytosol] + laurate [cytosol] -> H+ [cytosol] + phosphate [cytosol] + ADP [cytosol] + ddca [peroxisome]

112. FORMATE_mc
   Formate [mitochondrion] <-> Formate [cytosol]

113. FORMATE_pc
   Formate [plastid] <-> Formate [cytosol]

114. FUM_pc
   Fumarate [plastid] <-> fumarate [cytosol]

115. FUM_H_rev_vc
   fumarate [cytosol] + 2 Pumped-PROTON_v [vacuole] -> 2 H+ [cytosol] + Fumarate [vacuole]

116. FUM_H_vc
   2 Pumped-PROTON_v [vacuole] + Fumarate [vacuole] -> 2 H+ [cytosol] + fumarate [cytosol]

117. G6P_Pi_pc
   phosphate [cytosol] + beta;-D-glucose 6-phosphate [plastid] <-> phosphate [plastid] + beta;-D-glucose 6-phosphate [cytosol]

118. GLC_pc
   beta-D-Glucose [plastid] -> beta;-D-glucose [cytosol]

119. GLC_H_rev_vc
   beta;-D-glucose [cytosol] + Pumped-PROTON_v [vacuole] -> H+ [cytosol] + beta-D-Glucose [vacuole]

120. GLC_vc
   beta-D-Glucose [vacuole] -> beta;-D-glucose [cytosol]

121. GLUTACONYL_COA_CO_A_mc
   coenzyme A [cytosol] + GLUTACONYL-COA_m [mitochondrion] <-> coenzyme A [mitochondrion] + GLUTACONYL-COA_c [cytosol]

122. GLUTACONYL_COA_CO_A_xc
   coenzyme A [cytosol] + GLUTACONYL-COA_x [peroxisome] <-> coenzyme A [peroxisome] + GLUTACONYL-COA_c [cytosol]

123. GLUTATHIONE_pc
   glutathione [plastid] <-> GSH [cytosol]

124. GLYCERATE_pc
   Glycerate [plastid] <-> Glycerate [cytosol]

125. Glycerate_xc
   Glycerate [peroxisome] <-> Glycerate [cytosol]

126. GLYOX_pc
   Glyoxalate [plastid] <-> Glyoxalate [cytosol]

127. GLYOX_xc
   Glyoxalate [peroxisome] <-> Glyoxalate [cytosol]

128. GLY_mc
   Glycine [mitochondrion] <-> Glycine [cytosol]

129. GLY_pc
   Glycine [plastid] <-> Glycine [cytosol]

130. GLY_xc
   Glycine [peroxisome] <-> Glycine [cytosol]

131. Glycolate_pc
   Glycolate [plastid] <-> Glycolate [cytosol]

132. Glycolate_xc
   Glycolate [peroxisome] <-> Glycolate [cytosol]

133. H(ATP)_rev_vc
   H+ [cytosol] + H2O [cytosol] + ATP [cytosol] -> phosphate [cytosol] + ADP [cytosol] + 2 Pumped-PROTON_v [vacuole]

134. CA2_rev_vc
   CA+2_c [cytosol] + 3 Pumped-PROTON_v [vacuole] -> 3 H+ [cytosol] + CA+2_v [vacuole]

135. FRU_H_rev_vc
   Pumped-PROTON_v [vacuole] + D-Fructose [cytosol] -> H+ [cytosol] + D-Fructose [vacuole]

136. FRU_vc
   D-Fructose [vacuole] -> D-Fructose [cytosol]

137. INOSITOL_H_vc
   Pumped-PROTON_v [vacuole] + MYO-INOSITOL_v [vacuole] -> H+ [cytosol] + myo-inositol [cytosol]

138. K_rev_vc
   Pumped-PROTON_v [vacuole] + K+_c [cytosol] -> H+ [cytosol] + K+_v [vacuole]

139. MG2_rev_vc
   2 Pumped-PROTON_v [vacuole] + MG+2_c [cytosol] -> 2 H+ [cytosol] + MG+2_v [vacuole]

140. NITRATE_H_rev_vc
   Pumped-PROTON_v [vacuole] + 2 nitrate [cytosol] -> H+ [cytosol] + 2 Nitrate [vacuole]

141. NITRATE_vc
   Nitrate [vacuole] -> nitrate [cytosol]

142. SUCROSE_H_vc
   Pumped-PROTON_v [vacuole] + sucrose [vacuole] -> H+ [cytosol] + sucrose [cytosol]

143. SUCROSE_rev_vc
   sucrose [cytosol] -> sucrose [vacuole]

144. H(PPi)_rev_vc
   H2O [cytosol] + diphosphate [cytosol] -> 2 phosphate [cytosol] + Pumped-PROTON_v [vacuole]

145. H2O_mc
   H2O [mitochondrion] <-> H2O [cytosol]

146. H2O_pc
   H2O [plastid] <-> H2O [cytosol]

147. H2O_vc
   H2O [vacuole] <-> H2O [cytosol]

148. H2O_xc
   H2O [peroxisome] <-> H2O [cytosol]

149. HOMO_CYS_pc
   HOMO-CYS_p [plastid] <-> HOMO-CYS_c [cytosol]

150. HS_mc
   H2S [mitochondrion] <-> hydrogen sulfide [cytosol]

151. HS_pc
   hydrogen sulfide [plastid] <-> hydrogen sulfide [cytosol]

152. HYDROXYPHNYL-TRANS
   4-hydroxyphenylpyruvate [plastid] <-> 4-hydroxyphenylpyruvate [cytosol]

153. ILE_mc
   L-Isoleucine [mitochondrion] <-> L-Isoleucine [cytosol]

154. ILE_pc
   L-Isoleucine [plastid] <-> L-Isoleucine [cytosol]

155. INDOLE_ACETATE_AUXIN_pc
   Indoleacetate [plastid] <-> indole-3-acetate [cytosol]

156. L_GAMMA_GLUTAMYLCYSTEINE_pc
   L-GAMMA-GLUTAMYLCYSTEINE_p [plastid] <-> L-GAMMA-GLUTAMYLCYSTEINE_c [cytosol]

157. LEU_mc
   L-Leucine [mitochondrion] <-> L-Leucine [cytosol]

158. LEU_pc
   L-Leucine [plastid] <-> L-Leucine [cytosol]

159. Linoleate
   Linoleate [plastid] <-> Linoleate [cytosol]

160. LINOLEIC
   H2O [cytosol] + Linoleate [cytosol] + ATP [cytosol] -> H+ [cytosol] + phosphate [cytosol] + ADP [cytosol] + Linoleate [peroxisome]

161. MALTOSE_pc
   Maltose [plastid] <-> maltose [cytosol]

162. METHYLENE_THF_mc
   METHYLENE-THF_m [mitochondrion] <-> METHYLENE-THF_c [cytosol]

163. METHYLENE_THF_pc
   METHYLENE-THF_p [plastid] <-> METHYLENE-THF_c [cytosol]

164. MET_pc
   L-Methionine [plastid] <-> L-Methionine [cytosol]

165. MTOB_pc
   CPD-479_p [plastid] <-> CPD-479_c [cytosol]

166. Myristate
   CPD-7836_p [plastid] <-> myristate [cytosol]

167. CPD-7836
   H2O [cytosol] + ATP [cytosol] + myristate [cytosol] -> H+ [cytosol] + phosphate [cytosol] + ADP [cytosol] + CPD-7836_x [peroxisome]

168. NH3_mc
   NH3 [mitochondrion] <-> ammonia [cytosol]

169. NH3_pc
   NH3 [plastid] <-> ammonia [cytosol]

170. NH3_xc
   NH3 [peroxisome] <-> ammonia [cytosol]

171. NICOTINATE_NUCLEOTIDE_pc
   Nicotinate ribonucleotide [plastid] <-> Nicotinate ribonucleotide [cytosol]

172. NITRITE_pc
   Nitrite [plastid] <-> Nitrite [cytosol]

173. O2_mc
   OXYGEN-MOLECULE_m [mitochondrion] <-> oxygen [cytosol]

174. O2_pc
   oxygen [plastid] <-> oxygen [cytosol]

175. O2_xc
   oxygen [peroxisome] <-> oxygen [cytosol]

176. OROTATE_pc
   Orotate [plastid] <-> Orotate [cytosol]

177. Oleate
   OLEATE-CPD_p [plastid] <-> oleate [cytosol]

178. OLEATE_CPD
   H2O [cytosol] + ATP [cytosol] + oleate [cytosol] -> H+ [cytosol] + phosphate [cytosol] + ADP [cytosol] + OLEATE-CPD_x [peroxisome]

179. P_AMINO_BENZOATE_mc
   P-AMINO-BENZOATE_m [mitochondrion] <-> P-AMINO-BENZOATE_c [cytosol]

180. P_AMINO_BENZOATE_pc
   P-AMINO-BENZOATE_p [plastid] <-> P-AMINO-BENZOATE_c [cytosol]

181. PALMITATE_pc
   Palmitate [plastid] <-> palmitate [cytosol]

182. PALMITATE_rev_xc
   2 H2O [cytosol] + 2 ATP [cytosol] + palmitate [cytosol] -> 2 H+ [cytosol] + 2 phosphate [cytosol] + 2 ADP [cytosol] + Palmitate [peroxisome]

183. PALMITATE_xc
   2 H2O [cytosol] + 2 ATP [cytosol] + Palmitate [peroxisome] -> 2 H+ [cytosol] + 2 phosphate [cytosol] + 2 ADP [cytosol] + palmitate [cytosol]

184. PAPS_pc
   3-phosphoadenylylsulfate [plastid] <-> 3-phosphoadenylylsulfate [cytosol]

185. PEP_Pi_pc
   phosphate [cytosol] + phosphoenolpyruvate [plastid] <-> phosphate [plastid] + phosphoenolpyruvate [cytosol]

186. PHE_pc
   L-Phenylalanine [plastid] <-> L-Phenylalanine [cytosol]

187. PROPIONYL_COA_mc
   propanoyl-CoA [mitochondrion] <-> propanoyl-CoA [cytosol]

188. PROPIONYL_COA_xc
   propanoyl-CoA [cytosol] <-> propanoyl-CoA [peroxisome]

189. PROTON_mc
   H+ [cytosol] <-> H+ [mitochondrion]

190. PROTON_pc
   H+ [cytosol] <-> H+ [plastid]

191. PROTON_vc
   H+ [cytosol] <-> H+ [vacuole]

192. PROTON_xc
   H+ [cytosol] <-> H+ [peroxisome]

193. PROTOPORPHYRINOGEN_mc
   ProtoporphyrinogenIX [mitochondrion] <-> ProtoporphyrinogenIX [cytosol]

194. PYRUVATE_H_mc
   H+ [mitochondrion] + pyruvate [mitochondrion] <-> pyruvate [cytosol] + Pumped-PROTON_m [mitochondrion]

195. PYRUVATE_pc
   Pyruvate [plastid] <-> pyruvate [cytosol]

196. Pi_H_mc
   H+ [mitochondrion] + phosphate [mitochondrion] <-> Pumped-PROTON_m [mitochondrion] + phosphate [cytosol]

197. Pi_H_pc
   H+ [plastid] + phosphate [plastid] <-> H+ [cytosol] + phosphate [cytosol]

198. Pi_vc
   Phosphate [vacuole] <-> phosphate [cytosol]

199. Pi_xc
   Phosphate [peroxisome] <-> phosphate [cytosol]

200. S_ALLANTOIN_xc
   S-ALLANTOIN_x [peroxisome] <-> S-ALLANTOIN_c [cytosol]

201. SAM_SHAC_pc
   S-adenosyl-L-homocysteine [cytosol] + S-adenosyl-L-methionine [plastid] <-> S-adenosyl-L-methionine [cytosol] + S-adenosyl-L-homocysteine [plastid]

202. SER_mc
   L-Serine [mitochondrion] <-> L-Serine [cytosol]

203. SER_pc
   L-Serine [plastid] <-> L-Serine [cytosol]

204. SER_xc
   L-Serine [peroxisome] <-> L-Serine [cytosol]

205. SO3_xc
   Sulfite [peroxisome] <-> Sulfite [cytosol]

206. SO4_pc
   Sulfate [plastid] <-> sulfate [cytosol]

207. SO4_xc
   Sulfate [peroxisome] <-> sulfate [cytosol]

208. SULFATE_vc
   Sulfate [vacuole] <-> sulfate [cytosol]

209. Stearate
   stearate [plastid] <-> stearate [cytosol]

210. STEARIC
   H2O [cytosol] + ATP [cytosol] + stearate [cytosol] -> H+ [cytosol] + phosphate [cytosol] + ADP [cytosol] + stearate [peroxisome]

211. THF_mc
   Tetrahydrofolate [mitochondrion] <-> Tetrahydrofolate [cytosol]

212. THF_pc
   Tetrahydrofolate [plastid] <-> Tetrahydrofolate [cytosol]

213. THR_pc
   L-Threonine [plastid] <-> L-Threonine [cytosol]

214. TMP_mc
   dTMP [mitochondrion] <-> dTMP [cytosol]

215. TRP_pc
   L-Tryptophan [plastid] <-> L-Tryptophan [cytosol]

216. TYR_pc
   L-Tyrosine [plastid] <-> L-Tyrosine [cytosol]

217. UBIQUINONE_UBIQUINOL_mc
   an ubiquinone [mitochondrion] + an ubiquinol [cytosol] <-> an ubiquinol [mitochondrion] + an ubiquinone [cytosol]

218. URATE_xc
   Urate [peroxisome] <-> Urate [cytosol]

219. UREA_mc
   Urea [mitochondrion] <-> urea [cytosol]

220. UREA_vc
   urea [cytosol] <-> Urea [vacuole]

221. UTP_pc
   UTP [plastid] <-> UTP [cytosol]

222. VAL_mc
   L-Valine [mitochondrion] <-> L-Valine [cytosol]

223. VAL_pc
   L-Valine [plastid] <-> L-Valine [cytosol]

224. X5P_Pi_pc
   D-xylulose 5-phosphate [plastid] + phosphate [cytosol] <-> phosphate [plastid] + D-xylulose 5-phosphate [cytosol]

225. Mg2_p
   Mg+2_p [plastid] <-> Mg+2_c [cytosol]

Subsystem: Transport